One subsystem of Path2Models BMID000000140277, a genome-scale metabolic model of Streptomyces violaceusniger Tu 4113: 2 reactions.
The model assigns no subsystems; reactions are grouped by the KEGG pathway of their KEGG reaction, so a group may be only a fragment of its pathway. Arrows are two-way because the pipeline did not curate directions.

- Geranyl diphosphate + H2O ⇌ diphosphate(3-) + (S)-linalool in the intracellular. geranyl-diphosphate diphosphate-lyase [(3S)-linalool-forming] (EC 4.2.3.-, 4.2.3.25), no gene assigned.
- Geranyl diphosphate + H2O ⇌ diphosphate(3-) + (R)-linalool in the intracellular. geranyl-diphosphate diphosphate-lyase [(3R)-linalool-forming] (EC 4.2.3.26), no gene assigned.

Subsystem: Monoterpenoid biosynthesis